Pathway: Cyanoamino acid metabolism - Salmonella enterica subsp. enterica serovar Typhimurium 798
KEGG pathway sef00460
Organism: Salmonella enterica subsp. enterica serovar Typhimurium 798 (Prokaryotes > Bacteria > Enterobacteria > Salmonella)
Derived from the reference map by orthology, which does not show that the pathway is active here.
Class: Metabolism > Metabolism of other amino acids

[Reactions]
- L-Aspartate => L-Asparagine. ATP + L-Aspartate + Ammonia <=> AMP + Diphosphate + L-Asparagine (R00483, EC 6.3.1.1). Catalysed by aspartate--ammonia ligase: asnA (UMN798_4213).
- L-Asparagine => L-Aspartate. L-Asparagine + H2O <=> L-Aspartate + Ammonia (R00485, EC 3.5.1.1). Catalysed by L-asparaginase: ansA (UMN798_1349), ansB (UMN798_3375), UMN798_3903; L-asparaginase / beta-aspartyl-peptidase: ybiK (UMN798_0920).
- 3-Cyano-L-alanine => gamma-Glutamyl-beta-cyanoalanine. 3-Cyano-L-alanine + L-Glutamate <=> gamma-Glutamyl-beta-cyanoalanine + H2O (R03970, EC 2.3.2.2). Catalysed by gamma-glutamyltranspeptidase / glutathione hydrolase: ggt (UMN798_3855).
- 3-Aminopropiononitrile => gamma-Glutamyl-beta-aminopropiononitrile. 3-Aminopropiononitrile + L-Glutamate <=> gamma-Glutamyl-beta-aminopropiononitrile + H2O (R03971, EC 2.3.2.2). Catalysed by gamma-glutamyltranspeptidase / glutathione hydrolase: ggt.
- Dhurrin => (S)-4-Hydroxymandelonitrile. Dhurrin + H2O <=> (S)-4-Hydroxymandelonitrile + beta-D-Glucose (R10035, EC 3.2.1.21). Catalysed by beta-glucosidase: bglX (UMN798_2338).
- Glycine <=> L-Serine. 5,10-Methylenetetrahydrofolate + Glycine + H2O <=> Tetrahydrofolate + L-Serine (R00945, EC 2.1.2.1). Catalysed by glycine hydroxymethyltransferase: glyA (UMN798_2759).
- Prunasin => Mandelonitrile. Prunasin + H2O <=> Mandelonitrile + D-Glucose (R02558, EC 3.2.1.21). Catalysed by beta-glucosidase: bglX.
- Amygdalin => Prunasin. Prunasin + D-Glucose <=> Amygdalin + H2O (R02985, EC 3.2.1.21). Catalysed by beta-glucosidase: bglX.
- Lotaustralin => (2R)-2-Hydroxy-2-methylbutanenitrile. Lotaustralin + H2O <=> (2R)-2-Hydroxy-2-methylbutanenitrile + beta-D-Glucose (R10039, EC 3.2.1.21). Catalysed by beta-glucosidase: bglX.
- Linamarin => Acetone cyanohydrin. Linamarin + H2O <=> Acetone cyanohydrin + beta-D-Glucose (R10040, EC 3.2.1.21). Catalysed by beta-glucosidase: bglX.
